Cysteine and methionine metabolism in Pseudoalteromonas phenolica
Subsystem of KBase model GCF_001444405.1, a genome-scale metabolic model of Pseudoalteromonas phenolica. It holds 23 reactions and 25 genes.
The model file names no subsystems; reactions are grouped by the subsystem or pathway that their identifiers have in BiGG, VMH, KEGG or MetaCyc, so a group may be only a fragment of its pathway.

1. acetyl-CoA:L-serine O-acetyltransferase (rxn00423_c0), EC 2.3.1.30
   Acetyl-CoA + L-Serine -> CoA + O-Acetyl-L-serine  (cytosol)
   Genes: PP2015_RS12635

2. O3-acetyl-L-serine:hydrogen-sulfide 2-amino-2-carboxyethyltransferase (rxn00649_c0), EC 2.5.1.47, 2.5.1.65
   H2S + O-Acetyl-L-serine -> Acetate + L-Cysteine  (cytosol)
   Genes: PP2015_RS11905 or PP2015_RS18645

3. O-Acetyl-L-homoserine succinate-lyase (adding cysteine) (rxn02302_c0), EC 2.5.1.48
   L-Cysteine + O-Acetyl-L-homoserine <-> Acetate + H+ + Cystathionine  (cytosol)
   Genes: PP2015_RS15370

4. L-Cysteine hydrogen-sulfide-lyase (deaminating; pyruvate-forming) (rxn00566_c0), EC 4.1.99.1, 4.4.1.1, 4.4.1.28
   H2O + L-Cysteine -> NH3 + Pyruvate + H+ + H2S  (cytosol)
   Genes: PP2015_RS09240

5. O-acetyl-L-homoserine:hydrogen sulfide S-(3-amino-3-carboxypropyl)transferase (rxn00952_c0), EC 2.5.1.49, 4.2.99.10
   H2S + O-Acetyl-L-homoserine -> Acetate + Homocysteine  (cytosol)
   Genes: PP2015_RS07230

6. 5-Methyltetrahydropteroyltri-L-glutamate:L-homocysteine S-methyltransferase (rxn03052_c0), EC 2.1.1.14
   Homocysteine + 5-Methyltetrahydropteroyltri-L-glutamate <-> L-Methionine + Tetrahydropteroyltri-L-glutamate  (cytosol)
   Genes: PP2015_RS05440 and PP2015_RS10610

7. ATP:L-methionine S-adenosyltransferase (rxn00126_c0), EC 2.5.1.6
   H2O + ATP + L-Methionine -> Phosphate + PPi + S-Adenosyl-L-methionine + H+  (cytosol)
   Genes: PP2015_RS13790

8. S-adenosyl-L-methionine carboxy-lyase [(5-deoxy-5-adenosyl)(3-aminopropyl)methylsulfonium-forming] (rxn00127_c0), EC 4.1.1.50
   S-Adenosyl-L-methionine + H+ -> CO2 + S-Adenosylmethioninamine  (cytosol)
   Genes: PP2015_RS15250 or PP2015_RS03220

9. S-Adenosylmethioninamine:putrescine 3-aminopropyltransferase (rxn01406_c0), EC 2.5.1.16
   Putrescine + S-Adenosylmethioninamine -> H+ + 5-Methylthioadenosine + Spermidine  (cytosol)
   Genes: PP2015_RS16415 and PP2015_RS03215

10. Methylthioadenosine methylthioribohydrolase (rxn01021_c0), EC 3.2.2.16, 3.2.2.9
   H2O + 5-Methylthioadenosine <-> Adenine + 5-Methylthio-D-ribose  (cytosol)
   Genes: PP2015_RS14105

11. S-Adenosyl-L-homocysteine homocysteinylribohydrolase (rxn00143_c0), EC 3.2.2.9
   H2O + S-Adenosyl-homocysteine <-> Adenine + S-Ribosylhomocysteine  (cytosol)
   Genes: PP2015_RS14105

12. ATP:S5-methyl-5-thio-D-ribose 1-phosphotransferase (rxn02894_c0), EC 2.7.1.100
   ATP + 5-Methylthio-D-ribose <-> ADP + H+ + methylthioribose-1-phosphate  (cytosol)
   Genes: PP2015_RS00850

13. 5-Methylthio-5-deoxy-D-ribose-1-phosphate ketol-isomerase (rxn03057_c0), EC 5.3.1.23
   methylthioribose-1-phosphate <-> methylthioribulose-1-phosphate  (cytosol)
   Genes: PP2015_RS00855

14. S-Methyl-5-thio-D-ribulose-1-phosphate hydro-lyase (rxn05104_c0), EC 4.2.1.109
   methylthioribulose-1-phosphate -> H2O + 2,3-diketo5-methylthio-1-phosphopentane  (cytosol)
   Genes: PP2015_RS00880

15. 2,3-diketo-5-methylthiopentyl-1-phosphate keto---enol-isomerase (rxn05105_c0), EC 3.1.3.77, 5.3.2.5
   2,3-diketo5-methylthio-1-phosphopentane <-> 2-Hydroxy-3-keto-5-methylthiopentenyl-1-phosphate  (cytosol)
   Genes: PP2015_RS00875

16. 2-hydroxy-5-(methylthio)-3-oxopent-1-enyl phosphate phosphohydrolase (rxn05106_c0), EC 3.1.3.77, 3.1.3.87
   H2O + 2-Hydroxy-3-keto-5-methylthiopentenyl-1-phosphate -> Phosphate + 1,2-dihydroxy-3-keto-5-methylthiopentene  (cytosol)
   Genes: PP2015_RS00875

17. 1,2-dihydroxy-5-(methylthio)pent-1-en-3-one:oxygen oxidoreductase (formate-forming) (rxn05092_c0), EC 1.13.11.54
   O2 + 1,2-dihydroxy-3-keto-5-methylthiopentene -> Formate + 2 H+ + 4-methylthio 2-oxobutyrate  (cytosol)
   Genes: PP2015_RS00870

18. 2-keto-4-methylthiobutyrate transamination (rxn05108_c0), EC 2.6.1.5, 2.6.1.57
   L-Glutamate + 4-methylthio 2-oxobutyrate <-> 2-Oxoglutarate + L-Methionine  (cytosol)
   Genes: PP2015_RS00885

19. L-methionine:oxidized-thioredoxin S-oxidoreductase (rxn06077_c0), EC 1.8.4.13, 1.8.4.14
   H2O + L-Methionine + trdox <-> L-Methionine S-oxide + trdrd  (cytosol)
   Genes: PP2015_RS02630 and PP2015_RS09120

20. O-acetyl-L-homoserine acetate-lyase (L-homocysteine forming) (rxn06078_c0)
   H2S2O3 + O-Acetyl-L-homoserine + trdrd -> Acetate + H+ + Sulfite + Homocysteine + trdox  (cytosol)
   Genes: PP2015_RS07230

21. 5-Methyltetrahydrofolate:L-homocysteine S-methyltransferase (rxn00693_c0), EC 2.1.1.13
   Homocysteine + 5-Methyltetrahydrofolate <-> L-Methionine + Tetrahydrofolate  (cytosol)
   Genes: PP2015_RS10365 and PP2015_RS10360

22. Succinyl-CoA:L-homoserine O-succinyltransferase (rxn01304_c0), EC 2.3.1.46
   Succinyl-CoA + L-Homoserine -> CoA + O-Succinyl-L-homoserine  (cytosol)
   Genes: PP2015_RS10370

23. O-Succinyl-L-homoserine succinate-lyase (deaminating; 2-oxobutanoate-forming) (rxn00740_c0), EC 2.5.1.48, 4.3.1.-
   H2O + O-Succinyl-L-homoserine -> NH3 + Succinate + H+ + 2-Oxobutyrate  (cytosol)
   Genes: PP2015_RS15370